Glycerolipid metabolism in Achromobacter insuavis
Subsystem of unknown_taxon_SEED_model (opencobra/COBRA.papers), a genome-scale metabolic model of Achromobacter insuavis. It holds 4 reactions and 16 genes.
The model file names no subsystems; reactions are grouped by the subsystem or pathway that their identifiers have in BiGG, VMH, KEGG or MetaCyc, so a group may be only a fragment of its pathway.

1. glycerol NAD plus 2 oxidoreductase, EC 1.1.1.6
   NAD + Glycerol ⇌ NADH + H+ + Glycerone  (cytosol_0)
   Genes: Achromobacter_insuavis_AXX_A__.RAST.CDS.167

2. ATP:glycerol 3-phosphotransferase, EC 2.7.1.30
   ATP + Glycerol ⇌ ADP + H+ + Glycerol-3-phosphate  (cytosol_0)
   Genes: Achromobacter_insuavis_AXX_A__.RAST.CDS.2682

3. Glycerol:NAD+ oxidoreductase, EC 1.1.1.-, 1.1.1.1, 1.1.1.21
   NAD + Glycerol ⇌ NADH + H+ + D-Glyceraldehyde  (cytosol_0)
   Genes: Achromobacter_insuavis_AXX_A__.RAST.CDS.724 or Achromobacter_insuavis_AXX_A__.RAST.CDS.2068 or Achromobacter_insuavis_AXX_A__.RAST.CDS.6150 or Achromobacter_insuavis_AXX_A__.RAST.CDS.4922 or Achromobacter_insuavis_AXX_A__.RAST.CDS.83 or Achromobacter_insuavis_AXX_A__.RAST.CDS.1162 or Achromobacter_insuavis_AXX_A__.RAST.CDS.3108

4. D-Glyceraldehyde:NAD+ oxidoreductase, EC 1.2.1.3
   H2O + NAD + D-Glyceraldehyde → NADH + 2 H+ + Glycerate  (cytosol_0)
   Genes: Achromobacter_insuavis_AXX_A__.RAST.CDS.5140 or Achromobacter_insuavis_AXX_A__.RAST.CDS.4403 or Achromobacter_insuavis_AXX_A__.RAST.CDS.2069 or Achromobacter_insuavis_AXX_A__.RAST.CDS.1487 or Achromobacter_insuavis_AXX_A__.RAST.CDS.4119 or Achromobacter_insuavis_AXX_A__.RAST.CDS.2498 or Achromobacter_insuavis_AXX_A__.RAST.CDS.1246